One subsystem of 1973156.3 (emmamglass/bacterialvaginosis_interactions), a genome-scale metabolic model of Gardnerella sp. KA00735: 10 reactions and 6 genes.
The model file names no subsystems; reactions are grouped by the subsystem or pathway that their identifiers have in BiGG, VMH, KEGG or MetaCyc, so a group may be only a fragment of its pathway.
The model names genes by KEGG entries, such as gvg:HMPREF0421_20443. These are probably homologs, not this organism's own genes.

1. Dihydroneopterin Aldolase, EC 4.1.2.25
   Dihydroneopterin ⇌ Glycolaldehyde + 6-hydroxymethyl dihydropterin  (cytosol)
   Genes: gvg:HMPREF0421_20443

2. 2-Amino-4-hydroxy-6-hydroxymethyl-7,8-dihydropteridine:4-, EC 2.5.1.15
   6-hydroxymethyl dihydropterin + ABEE ⇌ H2O + Dihydropteroate  (cytosol)
   Genes: gva:HMPREF0424_0665

3. 7,8-dihydrofolate synthetase, EC 6.3.2.12, 6.3.2.17
   Dihydropteroate + ATP + L-Glutamate → ADP + Phosphate + H+ + Dihydrofolate  (cytosol)
   Genes: gva:HMPREF0424_0464

4. 2-amino-4-hydroxy-6-hydroxymethyldihydropteridine diphosphokinase, EC 2.7.6.3
   ATP + 6-hydroxymethyl dihydropterin ⇌ AMP + 2 H+ + 2-Amino-4-hydroxy-6-hydroxymethyl-7-8-dihydropteridinediphosphate  (cytosol)
   Genes: gvg:HMPREF0421_20443 or gva:HMPREF0424_0664

5. (2-amino-4-hydroxy-7,8-dihydropteridin-6-yl)methyl-diphosphate:4-aminobenzoate 2-amino-4-hydroxydihydropteridine-6-methenyltransferase, EC 2.5.1.15
   ABEE + 2-Amino-4-hydroxy-6-hydroxymethyl-7-8-dihydropteridinediphosphate → PPi + Dihydropteroate  (cytosol)
   Genes: gva:HMPREF0424_0665

6. Gtp 8,9-Hydrolase, EC 3.5.4.16
   H2O + GTP → Formamidopyrimidine nucleoside triphosphate + H+  (cytosol)
   Genes: lhg:JMUB5056_0323

7. Formamidopyrimidine Nucleoside Triphosphate Amidohydrolase, EC 3.5.4.16
   H2O + Formamidopyrimidine nucleoside triphosphate ⇌ 2,5-Diaminopyrimidine nucleoside triphosphate + Formate + H+  (cytosol)
   Genes: lhg:JMUB5056_0323

8. 2,5-Diaminopyrimidine Nucleoside Triphosphate Mutase, EC 3.5.4.16
   2,5-Diaminopyrimidine nucleoside triphosphate ⇌ 2,5-Diamino-6-(5'-triphosphoryl-3',4'-trihydroxy-2'-oxopentyl)- amino-4-oxopyrimidine  (cytosol)
   Genes: lhg:JMUB5056_0323

9. 2-Amino-4-Hydroxy-6-(Erythro-1,2,3-Trihydroxypropyl) Dihydropteridine Triphosphate Hydrolase, EC 3.5.4.16
   2,5-Diamino-6-(5'-triphosphoryl-3',4'-trihydroxy-2'-oxopentyl)- amino-4-oxopyrimidine → 7,8-Dihydroneopterin 3'-triphosphate + H2O  (cytosol)
   Genes: lhg:JMUB5056_0323

10. Aminodeoxychorismate Synthase, EC 2.6.1.85
   L-Glutamine + Chorismate ⇌ ADC + L-Glutamate  (cytosol)
   Genes: rha:RHA1_ro06665

Subsystem: Folate biosynthesis